One subsystem of 2702.445 (emmamglass/bacterialvaginosis_interactions), a genome-scale metabolic model of Gardnerella vaginalis: 14 reactions and 13 genes.
The model file names no subsystems; reactions are grouped by the subsystem or pathway that their identifiers have in BiGG, VMH, KEGG or MetaCyc, so a group may be only a fragment of its pathway.
Gene identifiers with a prefix, such as bbay:A4V04_08065, appear to be sequence matches in KEGG and can belong to other species.

1. L-Arogenate hydro-lyase (decarboxylating), EC 4.2.1.51, 4.2.1.91
   Pretyrosine + H+ => L-Phenylalanine + H2O + CO2  (cytosol)
   Genes: bbay:A4V04_08065 or vbr:A6E01_16510 or gvg:HMPREF0421_21122 or vow:A9237_17550

2. ATP:shikimate 3-phosphotransferase, EC 2.7.1.71
   Shikimate + ATP <=> ADP + H+ + 3-phosphoshikimate  (cytosol)
   Genes: gvg:HMPREF0421_21086

3. 3-Phosphoshikimate 1-Carboxyvinyltransferase, EC 2.5.1.19
   3-phosphoshikimate + Phosphoenolpyruvate => Phosphate + 5-O--1-Carboxyvinyl-3-phosphoshikimate  (cytosol)
   Genes: gvg:HMPREF0421_20573

4. Chorismate Synthase, EC 4.2.3.5
   5-O--1-Carboxyvinyl-3-phosphoshikimate => Chorismate + Phosphate  (cytosol)
   Genes: gvh:HMPREF9231_0449

5. Chorismate Mutase, EC 5.4.99.5
   Chorismate => Prephenate  (cytosol)
   Genes: gvh:HMPREF9231_1339 or gvg:HMPREF0421_21122

6. Prephenate Dehydrogenase, EC 1.3.1.12
   NAD + Prephenate => NADH + p-hydroxyphenylpyruvate + CO2  (cytosol)
   Genes: gvg:HMPREF0421_21121

7. Prephenate Dehydratase, EC 4.2.1.51, 4.2.1.91
   H+ + Prephenate => Phenylpyruvate + H2O + CO2  (cytosol)
   Genes: bbay:A4V04_08065 or vbr:A6E01_16510 or gvg:HMPREF0421_21122 or vow:A9237_17550

8. Shikimate 5-Dehydrogenase, EC 1.1.1.25, 1.1.1.282
   NADP + Shikimate <=> 3-Dehydroshikimate + NADPH + H+  (cytosol)
   Genes: gvg:HMPREF0421_20764

9. 3-DEHYDROQUINATE-DEHYDRATASE-RXN, EC 4.2.1.10
   5-Dehydroquinate <=> H2O + 3-Dehydroshikimate  (cytosol)
   Genes: gvh:HMPREF9231_0451

10. ANPRT, EC 2.4.2.18
   Anthranilate + PRPP => PPi + H+ + N-5-phosphoribosyl-anthranilate  (cytosol)
   Genes: daa:AKL17_1428

11. Pra Isomerase, EC 5.3.1.24
   N-5-phosphoribosyl-anthranilate <=> 1-(2-carboxyphenylamino)-1-deoxyribulose 5-phosphate  (cytosol)
   Genes: arf:AR1Y2_1678

12. 1-(2-Carboxyphenylamino)-1-Deoxy-D-Ribulose-5-Phosphate Carboxy-Lyase(Cyclizing), EC 4.1.1.48
   1-(2-carboxyphenylamino)-1-deoxyribulose 5-phosphate + H+ => Indoleglycerol phosphate + H2O + CO2  (cytosol)

13. Phosphoenolpyruvate:D-Erythrose-4-Phosphate C-(1-Carboxyvinyl)Transferase (Phosphate Hydrolysing, 2-Carboxy-2-Oxoethyl-Forming), EC 2.5.1.54, 4.1.2.15
   H2O + Phosphoenolpyruvate + D-Erythrose4-phosphate => DAHP + Phosphate  (cytosol)

14. 3-Dehydroquinate-Synthase-Rxn.D, EC 4.2.3.4
   DAHP => 5-Dehydroquinate + Phosphate  (cytosol)
   Genes: gvg:HMPREF0421_21086

Genes: gvh:HMPREF9231_0449, gvg:HMPREF0421_21121, gvh:HMPREF9231_1339, gvg:HMPREF0421_21122, gvg:HMPREF0421_20573, arf:AR1Y2_1678, bbay:A4V04_08065, vbr:A6E01_16510, vow:A9237_17550, gvg:HMPREF0421_21086, gvg:HMPREF0421_20764, daa:AKL17_1428, gvh:HMPREF9231_0451

Subsystem: Phenylalanine, tyrosine and tryptophan biosynthesis